modelDecompSCT_new2 (opencobra/COBRA.papers): Aminosugar metabolism
Organism: Homo sapiens
21 reactions and 22 genes.

1. N-Acetylgalactosamine Kinase, EC 2.7.1.157, 2.7.1.162
   Adenosine Triphosphate + N-Acetyl-D-Galactosamine → Proton + Adenosine Diphosphate + N-Acetyl-D-Galactosamine 1-Phosphate

2. UDP-N-Acetylgalactosamine Diphosphorylase, EC 2.7.7.83
   Proton + N-Acetyl-D-Galactosamine 1-Phosphate + Uridine-5'-TrIphosphate → Uridine-5'-Diphosphate-N-Acetyl-D-Galactosamine + Diphosphate

3. UDP-N-Acetylglucosamine 4-Epimerase, EC 5.1.3.2, 5.1.3.7
   Uridine-5'-Diphosphate-N-Acetyl-Alpha-D-Glucosamine ⇌ Uridine-5'-Diphosphate-N-Acetyl-D-Galactosamine
   Genes: GALE or GALE

4. N-Acetylgalactosamine Kinase (ITP)
   N-Acetyl-D-Galactosamine + Iinosine-5'-Triphosphate → Proton + N-Acetyl-D-Galactosamine 1-Phosphate + Inosine-5'-Diphosphate

5. N-Acetylneuraminate 9-Phosphate Pyruvate-Lyase (Pyruvate-Phosphorylating)
   Water + Phosphoenolpyruvate + D-Mannose 6-Phosphate → Orthophosphate + 2-Keto-3-Deoxy-D-Glycero-D-Galactononic Acid 9-Phosphate
   Genes: NANS

6. 2-Keto-3Deoxy-D-Glycero-D-Galactononic Acid Phosphohydrolase
   Water + 2-Keto-3-Deoxy-D-Glycero-D-Galactononic Acid 9-Phosphate → Orthophosphate + 2-Keto-3-Deoxy-D-Glycero-D-Galactononic Acid

7. N-Acetylneuraminate Lyase (Reversible)
   N-Acetylneuraminate ⇌ Pyruvate + N-Acetyl-D-Mannosamine

8. N-Acetylglucosamine 2-Epimerase, EC 5.1.3.8
   N-Acetyl-D-Glucosamine ⇌ N-Acetyl-D-Mannosamine
   Genes: RENBP

9. Chitinase
   2 Water + Chitin → 3 N-Acetyl-D-Glucosamine
   Genes: CHIA or MANSC1 or CHIT1

10. N-Acetylglucosamine Kinase, EC 2.7.1.59
   Adenosine Triphosphate + N-Acetyl-D-Glucosamine → Proton + Adenosine Diphosphate + N-Acetyl-D-Glucosamine 6-Phosphate
   Genes: NAGK

11. Phosphoacetylglucosamine Mutase, EC 5.4.2.3
   N-Acetyl-D-Glucosamine 6-Phosphate ⇌ N-Acetyl-D-Glucosamine 1-Phosphate
   Genes: PGM3

12. UDP-N-Acetylglucosamine Diphosphorylase, EC 2.7.7.23
   Proton + N-Acetyl-D-Glucosamine 1-Phosphate + Uridine-5'-TrIphosphate → Uridine-5'-Diphosphate-N-Acetyl-Alpha-D-Glucosamine + Diphosphate
   Genes: UAP1 or UAP1L1

13. UDP-N-Acetyl-D-Glucosamine 2-Epimerase (Hydrolysis)
   Water + Uridine-5'-Diphosphate-N-Acetyl-Alpha-D-Glucosamine → Proton + Uridine Diphosphate + N-Acetyl-D-Mannosamine
   Genes: GNE

14. N-Acetylglucosamine-6-Phosphate Deacetylase, EC 3.5.1.25
   Water + N-Acetyl-D-Glucosamine 6-Phosphate → D-Glucosamine-6-Phosphate + Acetate
   Genes: AMDHD2

15. N-Acetylglucosamine-6-Phosphate Synthase
   Acetyl Coenzyme A + D-Glucosamine-6-Phosphate → Proton + Coenzyme A + N-Acetyl-D-Glucosamine 6-Phosphate
   Genes: GNPNAT1

16. CMP Sialic Acid Synthase
   N-Acetylneuraminate + Cytidine-5'-Triphosphate → Diphosphate + Cytidine-5'-Monophosphate-N-Acetyl-Beta-Neuraminate
   Genes: CMAS

17. Hexokinase (D-Glucosamine:ATP), EC 2.7.1.1, 2.7.1.8
   Adenosine Triphosphate + D-Glucosamine → Proton + Adenosine Diphosphate + D-Glucosamine-6-Phosphate
   Genes: GCK or HK2 or HK1 or GCK or HKDC1 or HK1 or GCK or HK1 or HK1 or HK3 or HK1

18. Hexokinase, EC 2.7.1.1
   Iinosine-5'-Triphosphate + D-Glucosamine → Proton + Inosine-5'-Diphosphate + D-Glucosamine-6-Phosphate
   Genes: HK1 or HK2 or HK3

19. Hexokinase, EC 2.7.1.1
   Deoxyadenosine Triphosphate + D-Glucosamine → Proton + D-Glucosamine-6-Phosphate + Deoxyadenosine Diphosphate
   Genes: HK1 or HK2 or HK3

20. Chitinase
   Water + 2 Chitin → 3 Chitobiose
   Genes: CHIT1 or CHIA

21. Beta-N-Acetylhexosaminidase, EC 3.2.1.52
   Water + Chitobiose → 2 N-Acetyl-D-Glucosamine
   Genes: HEXB and OGA and HEXA